iNF517_standlized (Lactobacillus_reuteri_MM41A_GEM): Alternate Carbon Metabolism
Organism: Lactococcus cremoris subsp. cremoris MG1363
37 reactions and 36 genes.
The model file names no subsystems; reactions are grouped by the subsystem or pathway that their identifiers have in BiGG, VMH, KEGG or MetaCyc, so a group may be only a fragment of its pathway.

reaction | equation | compartment | EC | gene rule | PMID
Arbutin 6-phosphate glucohydrolase | Arbutin 6-phosphate + H2O -> D-Glucose 6-phosphate + Hydroquinone | cytosol | 3.2.1.86 | LLMG_RS02245 or LLMG_RS07345 | -
Phosphoglucomutase | D-Glucose 1-phosphate <-> D-Glucose 6-phosphate | cytosol | 5.4.2.2, 5.4.2.5, 5.4.2.8 | LLMG_RS02290 | -
Alcohol dehydrogenase (glycerol) | D-Glyceraldehyde + H+ + NADH <-> Glycerol + NAD+ | cytosol | 1.1.1.21, 1.1.1.72 | LLMG_RS04865 | -
Glycerol kinase | ATP + Glycerol -> ADP + Glycerol 3-phosphate + H+ | cytosol | 2.7.1.30 | LLMG_RS05335 or LLMG_RS05580 | -
Glycerol-3-phosphate dehydrogenase (NADP) | Glycerol 3-phosphate + NADP+ <-> Dihydroxyacetone phosphate + H+ + NADPH | cytosol | 1.1.1.94 | LLMG_RS05655 | -
Alkaline phosphatase | Dihydroxyacetone phosphate + H2O -> Dihydroxyacetone + Phosphate | cytosol | 3.1.3.-, 3.1.3.1, 3.1.3.2 | LLMG_RS09290 | -
Dihydroxyacetone phosphotransferase | Dihydroxyacetone + Phosphoenolpyruvate -> Dihydroxyacetone phosphate + Pyruvate | cytosol | 2.7.1.121 | LLMG_RS00670 and LLMG_RS01350 and LLMG_RS01335 and LLMG_RS01355 and LLMG_RS00675 | -
Amylomaltase (maltotriose) | Maltose + Maltotriose -> D-Glucose + Maltotetraose | cytosol | 2.4.1.25 | llmg_1875 | -
Xylose isomerase | D-Glucose <-> D-Fructose | cytosol | 5.3.1.5 | LLMG_RS05100 | -
Hexokinase (D-fructose:ATP) | ATP + D-Fructose -> ADP + D-Fructose 6-phosphate + H+ | cytosol | 2.7.1.1, 2.7.1.4 | LLMG_RS05120 | -
Mannitol-1-phosphate 5-dehydrogenase | D-Mannitol 1-phosphate + NAD+ <-> D-Fructose 6-phosphate + H+ + NADH | cytosol | 1.1.1.17 | LLMG_RS00155 | -
Mannose-6-phosphate isomerase | D-Mannose 6-phosphate <-> D-Fructose 6-phosphate | cytosol | 5.3.1.8 | LLMG_RS08975 | -
Amylomaltase (maltotetraose) | Maltose + Maltotetraose -> D-Glucose + Maltopentaose | cytosol | 2.4.1.25 | llmg_1875 | -
Amylomaltase (maltopentaose) | Maltose + Maltopentaose -> D-Glucose + Maltohexaose | cytosol | 2.4.1.25 | llmg_1875 | -
Amylomaltase (maltohexaose) | Maltose + Maltohexaose -> D-Glucose + Maltoheptaose | cytosol | 2.4.1.25 | llmg_1875 | -
N-acetylmannosamine 6-phosphate epimerase | N-Acetyl-D-mannosamine 6-phosphate -> N-Acetyl-D-glucosamine 6-phosphate | cytosol | 5.1.3.9 | LLMG_RS06665 | -
N-acetylglucosamine-6-phosphate deacetylase | N-Acetyl-D-glucosamine 6-phosphate + H2O -> Acetate + D-Glucosamine 6-phosphate | cytosol | 3.5.1.25 | LLMG_RS05670 | -
Glucosamine-6-phosphate deaminase | D-Glucosamine 6-phosphate + H2O -> D-Fructose 6-phosphate + Ammonium | cytosol | 3.5.99.6 | LLMG_RS04735 | -
Deoxyribokinase | ATP + Deoxyribose -> 2-Deoxy-D-ribose 5-phosphate + ADP + H+ | cytosol | 2.7.1.15 | LLMG_RS04050 | -
Deoxyribose-phosphate aldolase | 2-Deoxy-D-ribose 5-phosphate -> Acetaldehyde + Glyceraldehyde 3-phosphate | cytosol | 4.1.2.4 | LLMG_RS05390 | -
Phosphopentomutase 2 (deoxyribose) | 2-Deoxy-D-ribose 1-phosphate <-> 2-Deoxy-D-ribose 5-phosphate | cytosol | 5.4.2.7 | LLMG_RS08060 | -
Fructose-1-phosphate kinase | ATP + D-Fructose 1-phosphate -> ADP + D-Fructose 1,6-bisphosphate + H+ | cytosol | 2.7.1.56 | LLMG_RS07905 | -
Gluconokinase | ATP + D Gluconate -> 6-Phospho-D-gluconate + ADP + H+ | cytosol | 2.7.1.12 | LLMG_RS12400 | -
Glucuronate isomerase (D-glucuronate) | D-Glucuronate <-> D-Fructuronate | cytosol | 5.3.1.12 | LLMG_RS04410 | -
Mannonate oxidoreductase | D-Mannonate + NAD+ <-> D-Fructuronate + H+ + NADH | cytosol | 1.1.1.57 | LLMG_RS04390 | -
Glucuronate isomerase (D-galacturonate) | D-Galacturonate <-> D-Tagaturonate | cytosol | 5.3.1.12 | LLMG_RS04410 | -
B-galactosidase | H2O + Lactose -> D-Galactose + D-Glucose | cytosol | 3.2.1.108, 3.2.1.23 | LLMG_RS07350 | -
Maltose O-acetyltransferase | Acetyl-CoA + Maltose -> Acetyl-maltose + CoA | cytosol | 2.3.1.79 | LLMG_RS03835 or LLMG_RS08595 | -
D-mannonate hydrolyase | D-Mannonate -> 2-Dehydro-3-deoxy-D-gluconate + H2O | cytosol | 4.2.1.8 | LLMG_RS04395 | -
Phosphofructokinase | ATP + D-Tagatose 6-phosphate -> ADP + H+ + D-Tagatose 1,6-biphosphate | cytosol | 2.7.1.11, 2.7.1.144, 2.7.1.56 | LLMG_RS07905 | -
6-phospho-beta-glucosidase | 6-Phospho-beta-D-glucosyl-(1,4)-D-glucose + H2O -> D-Glucose 6-phosphate + D-Glucose | cytosol | - | LLMG_RS02245 or LLMG_RS08735 | -
Phosphopentomutase | Alpha-D-Ribose 1-phosphate <-> Alpha-D-Ribose 5-phosphate | cytosol | 5.4.2.-, 5.4.2.2, 5.4.2.7 | LLMG_RS08060 | -
Ribokinase | ATP + D-Ribose -> ADP + H+ + Alpha-D-Ribose 5-phosphate | cytosol | 2.7.1.15 | LLMG_RS04050 | -
Sucrose hydrolyzing enzyme | H2O + Sucrose -> D-Fructose + D-Glucose | cytosol | 3.2.1.10, 3.2.1.20, 3.2.1.26, 3.2.1.48 | LLMG_RS03845 | -
Trehalose-6-phosphate hydrolase | H2O + Alpha,alpha'-Trehalose 6-phosphate -> D-Glucose 6-phosphate + D-Glucose | cytosol | 3.2.1.122, 3.2.1.93 | LLMG_RS03830 | -
UDPglucose 4-epimerase | UDPglucose <-> UDPgalactose | cytosol | 5.1.3.2 | LLMG_RS11200 | -
Xylose isomerase | D-Xylose <-> D-Xylulose | cytosol | 5.3.1.5 | LLMG_RS05100 | -